One subsystem of Path2Models BMID000000141604, a genome-scale metabolic model of Salinispora tropica (strain ATCC BAA-916 / DSM 44818 / CNB-440): 1 reaction and 2 genes.
The model assigns no subsystems; reactions are grouped by the KEGG pathway of their KEGG reaction, so a group may be only a fragment of its pathway. Arrows are two-way because the pipeline did not curate directions.

1. sedoheptulose-7-phosphate:D-glyceraldehyde-3-phosphate glycolaldehydetransferase, EC 2.2.1.-, 2.2.1.1
   sedoheptulose 7-phosphate(2-) + 1-deoxy-1-imino-D-erythrose 4-phosphate <-> 3-amino-3-deoxy-D-fructose 6-phosphate + D-ribose 5-phosphate  (intracellular)
   Genes: tkt [Strop_3089] or STROP_RS22580 [Strop_4472]

Genes: tkt, STROP_RS22580

Subsystem: Biosynthesis of ansamycins